Pentose and glucuronate interconversions in Mycoplasma hyopneumoniae 7448
Subsystem of AGORA2 Mycoplasma hyopneumoniae 7448, a genome-scale metabolic model of Mycoplasma hyopneumoniae 7448, version 2.01. It holds 6 reactions and 9 genes.
Reactions are grouped by the subsystem they have in other AGORA2 strains.

1. L-arabinose isomerase (ARAI), EC 5.3.1.4
   L-arabinose <=> L-Ribulose  (cytoplasm)
   Genes: MHP7448_RS02685 or WP_044272554.1
   MetaNetX MNXR5440

2. L-Galactono-1,4-lactone:oxygen 3-oxidoreductase (GLACOR)
   L-Galactono-1,4-lactone + O2 <=> L-ascorbate + Hydrogen peroxide + H+  (cytoplasm)
   Genes: WP_020835579.1

3. L-ribulose-5-phosphate 3-epimerase (RB5PE)
   L-Ribulose 5-phosphate <=> L-Xylulose 5-phosphate  (cytoplasm)
   Genes: 262722.5.168_38.peg or 262722.5.641_38.peg
   MetaNetX MNXR5347

4. L-ribulose-phosphate 4-epimerase (RBP4E), EC 5.1.3.4
   L-Ribulose 5-phosphate <=> D-xylulose 5-phosphate(2-)  (cytoplasm)
   Genes: WP_011290254.1 or MHP7448_RS02400
   MetaNetX MNXR4588

5. UDP-N-acetyl-D-glucosamine pyrophosphohydrolase (UACGAMP)
   H2O + UDP-N-acetyl-alpha-D-glucosamine(2-) => N-Acetyl-D-glucosamine 1-phosphate + 2 H+ + UMP  (cytoplasm)

6. xylose isomerase (XYLI1), EC 5.3.1.5
   aldehydo-D-xylose <=> D-xylulose  (cytoplasm)
   Genes: MHP7448_RS02880 or WP_011290333.1
   MetaNetX MNXR93714

Genes: MHP7448_RS02685, WP_044272554.1, WP_020835579.1, 262722.5.168_38.peg, 262722.5.641_38.peg, WP_011290254.1, MHP7448_RS02400, MHP7448_RS02880, WP_011290333.1